One subsystem of Path2Models BMID000000140287, a genome-scale metabolic model of Saccharomonospora viridis (strain ATCC 15386 / DSM 43017 / JCM 3036 / NBRC 12207 / P101): 14 reactions and 24 genes.
The model assigns no subsystems; reactions are grouped by the KEGG pathway of their KEGG reaction, so a group may be only a fragment of its pathway. Arrows are two-way because the pipeline did not curate directions.

reaction | equation | compartment | EC | gene rule | PMID
4-Methylcatechol:oxygen 1,2-oxidoreductase(decyclizing) | 2 H(+) + 3-methyl-cis,cis-muconate ⇌ dioxygen + 4-methylcatechol | intracellular | 1.13.11.1 | Svir_19220 | -
toluene,NADH:oxygen oxidoreductase (1,2-hydroxylating) | H(+) + NADH(2-) + dioxygen + toluene ⇌ toluene-cis-1,2-dihydrodiol + NAD(+) | intracellular | 1.14.12.11 | Svir_18750 | -
3-hydroxybenzaldehyde:NAD+ oxidoreductase | H2O + 3-hydroxybenzaldehyde + NAD(+) ⇌ H(+) + H(+) + NADH(2-) + 3-hydroxybenzoate | intracellular | 1.2.1.28, 1.2.1.64 | Svir_20250 | -
3-hydroxybenzaldehyde:NADP+ oxidoreductase | H2O + 3-hydroxybenzaldehyde + NADP(+) ⇌ 2 H(+) + NADPH + 3-hydroxybenzoate | intracellular | 1.2.1.7 | Svir_20250 | -
Benzaldehyde:NAD+ oxidoreductase | H2O + benzaldehyde + NAD(+) ⇌ 2 H(+) + NADH(2-) + benzoate | intracellular | 1.17.1.4, 1.2.1.21, 1.2.1.24, 1.2.1.28, 1.2.1.29, 1.2.1.3, 1.2.1.36, 1.2.1.39, 1.2.1.5, 1.2.1.64, 1.5.1.12 | Svir_20250 or MetaCyc_GHAV_2015_MONOMER | -
benzaldehyde:NADP+ oxidoreductase | H2O + benzaldehyde + NADP(+) ⇌ 2 H(+) + benzoate + NADPH | intracellular | 1.2.1.28, 1.2.1.5, 1.2.1.7 | Svir_20250 | -
Aromatic alcohol:NAD+ oxidoreductase | H(+) + NADH(2-) + benzaldehyde ⇌ benzyl alcohol + NAD(+) | intracellular | 1.1.1.1, 1.1.1.245, 1.1.1.90 | Svir_28790 or MetaCyc_GHAV_2866_MONOMER | -
4-hydroxybenzaldehyde:NAD+ oxidoreductase | H2O + 4-hydroxybenzaldehyde + NAD(+) ⇌ 2 H(+) + NADH(2-) + 4-hydroxybenzoate | intracellular | 1.17.1.4, 1.2.1.28, 1.2.1.64, 1.2.1.67 | Svir_20250 | -
4-Hydroxybenzaldehyde:NADP+ oxidoreductase | H2O + NADP(+) + 4-hydroxybenzaldehyde ⇌ 2 H(+) + 4-hydroxybenzoate + NADPH | intracellular | 1.2.1.-, 1.2.1.64, 1.2.1.7 | Svir_20250 | -
dienelactone hydrolase | H2O + 3-Chloro-2-methyldienelactone ⇌ H(+) + 3-chloro-2-methyl-maleylacetate | intracellular | 3.1.1.45 | Svir_01840 or Svir_07760 | -
dienelactone hydrolase | H2O + 2-chloro-5-methyl-dienelactone ⇌ H(+) + 2-chloro-5-methyl-maleylacetate | intracellular | 3.1.1.-, 3.1.1.45 | Svir_01840 or Svir_07760 | -
R05599 | H2O + (E)-2-benzylidenesuccinyl-CoA(5-) ⇌ 2-carboxymethyl-3-hydroxyphenylpropionyl-CoA | intracellular | 4.2.1.- | MetaCyc_GHAV_637_MONOMER or MetaCyc_GHAV_1275_MONOMER or MetaCyc_GHAV_1509_MONOMER or MetaCyc_GHAV_1641_MONOMER or MetaCyc_GHAV_1775_MONOMER or MetaCyc_GHAV_1790_MONOMER or MetaCyc_GHAV_2250_MONOMER or MetaCyc_GHAV_2352_MONOMER or MetaCyc_GHAV_2641_MONOMER or MetaCyc_GHAV_2811_MONOMER or MetaCyc_GHAV_2932_MONOMER or MetaCyc_GHAV_3276_MONOMER or MetaCyc_GHAV_3304_MONOMER | -
3-methyl-5-oxo-2,5-dihydrofuran-2-acetate delta3-delat2-isomerase | 4-carboxylatomethyl-3-methylbut-2-en-1,4-olide(1-) ⇌ 4-methyl-3-oxoadipate-enol-lactone | intracellular | 5.3.3.-, 5.3.3.4, 5.5.1.- | MetaCyc_GHAV_3822_MONOMER or MetaCyc_GHAV_1911_MONOMER | -
R09226 | H2O + 4-methyl-3-oxoadipate-enol-lactone ⇌ H(+) + 4-methyl-3-oxoadipate | intracellular | 3.1.1.-, 3.1.1.24 | MetaCyc_GHAV_1302_MONOMER | -

Genes: Svir_20250, Svir_18750, MetaCyc_GHAV_2015_MONOMER, Svir_28790, MetaCyc_GHAV_2866_MONOMER, Svir_19220, Svir_01840, Svir_07760, MetaCyc_GHAV_637_MONOMER, MetaCyc_GHAV_1275_MONOMER, MetaCyc_GHAV_1509_MONOMER, MetaCyc_GHAV_1641_MONOMER, MetaCyc_GHAV_1775_MONOMER, MetaCyc_GHAV_1790_MONOMER, MetaCyc_GHAV_2250_MONOMER, MetaCyc_GHAV_2352_MONOMER, MetaCyc_GHAV_2641_MONOMER, MetaCyc_GHAV_2811_MONOMER, MetaCyc_GHAV_2932_MONOMER, MetaCyc_GHAV_3276_MONOMER, MetaCyc_GHAV_3304_MONOMER, MetaCyc_GHAV_3822_MONOMER, MetaCyc_GHAV_1911_MONOMER, MetaCyc_GHAV_1302_MONOMER

Subsystem: Toluene degradation